SRR9274951.asm1 (Gibbons-Lab/2021_microbiome_course_data): Xylan Metabolism
Organism: an organism or community that the file does not name
4 reactions and 2 genes.
The model file names no subsystems; reactions are grouped by the subsystem or pathway that their identifiers have in BiGG, VMH, KEGG or MetaCyc, so a group may be only a fragment of its pathway.

- H2O + Xylan (4 backbone units, 1 glcur side chain) ⇌ D-Glucuronate + Xylotetraose in the cytosol. Alpha-glucuronidase, de-branching xylan, no gene assigned. MetaNetX MNXR100232.
- 3 H2O + Xylotetraose ⇌ 4 D-Xylose in the cytosol. Exo-xylosidase, encoded by k141_10_29 or k141_10_32. MetaNetX MNXR105258.
- 2 H2O + Xylotriose ⇌ 3 D-Xylose in the cytosol. Exo-xylosidase, encoded by k141_10_29 or k141_10_32. MetaNetX MNXR105259.
- H2O + Xylobiose ⇌ 2 D-Xylose in the cytosol. Exo-xylosidase, encoded by k141_10_29 or k141_10_32. MetaNetX MNXR105260.

Genes: k141_10_29, k141_10_32